bc1002 (lanl/metconsin): Transport, extracellular
Organism: an organism or community that the file does not name
21 reactions and 3 genes.
The model file names no subsystems; reactions are grouped by the subsystem or pathway that their identifiers have in BiGG, VMH, KEGG or MetaCyc, so a group may be only a fragment of its pathway.

- H+ [extracellular space] + Nitrite [extracellular space] <-> H+ [cytosol] + Nitrite [cytosol]. nitrite transport in via proton symport, reversible, encoded by MAKIAIDN_02672.
- H+ [cytosol] + Na+ [extracellular space] <-> H+ [extracellular space] + Na+ [cytosol]. Proton sodium antiport, encoded by MAKIAIDN_02676.
- H+ [cytosol] + Acetate [cytosol] -> H+ [extracellular space] + Acetate [extracellular space]. acetate reversible transport via proton symport (EC 2.A.1.13.-), no gene assigned.
- H+ [extracellular space] + Spermidine [cytosol] <-> H+ [cytosol] + Spermidine [extracellular space]. spermidine transport in via proton antiport, encoded by MAKIAIDN_01952.
- Methanol [extracellular space] <-> Methanol [cytosol]. Methanol diffusion, no gene assigned.
- L-Glutamine [extracellular space] + H+ [extracellular space] <-> H+ [cytosol] + L-Glutamine [cytosol]. L-glutamine reversible transport via proton symport, no gene assigned.
- Thiamin [extracellular space] + H+ [extracellular space] <-> Thiamin [cytosol] + H+ [cytosol]. Thiamine transporter, no gene assigned.
- PAN [extracellular space] + H+ [extracellular space] <-> H+ [cytosol] + PAN [cytosol]. Pantothenate reversible transport via proton symport, no gene assigned.
- H+ [extracellular space] + BIOT [extracellular space] <-> H+ [cytosol] + BIOT [cytosol]. Biotin uptake, no gene assigned.
- L-Cysteine [extracellular space] + H+ [extracellular space] <-> H+ [cytosol] + L-Cysteine [cytosol]. L-cysteine reversible transport via proton symport, no gene assigned.
- H+ [extracellular space] + S-Adenosyl-L-methionine [extracellular space] <-> S-Adenosyl-L-methionine [cytosol] + H+ [cytosol]. S-adenosylmethionine permease SAM3, no gene assigned.
- L-Lysine [cytosol] + H+ [extracellular space] <-> H+ [cytosol] + L-Lysine [extracellular space]. L-lysine transport out via proton antiport reversible, no gene assigned.
- Putrescine [extracellular space] + H+ [extracellular space] <-> Putrescine [cytosol] + H+ [cytosol]. Transport of putrescine, extracellular, no gene assigned.
- H+ [extracellular space] + L-Alanine [extracellular space] <-> H+ [cytosol] + L-Alanine [cytosol]. L-alanine transport in via proton symport, no gene assigned.
- L-Proline [extracellular space] + H+ [extracellular space] <-> H+ [cytosol] + L-Proline [cytosol]. L-proline transport in via proton symport, no gene assigned.
- H+ [extracellular space] + L-Arginine [extracellular space] <-> L-Arginine [cytosol] + H+ [cytosol]. ARGt2, no gene assigned.
- L-Isoleucine [extracellular space] + H+ [extracellular space] <-> L-Isoleucine [cytosol] + H+ [cytosol]. Branched chain amino acid:H+ symporter (Isoleucine), no gene assigned.
- Oxidized glutathione [extracellular space] -> Oxidized glutathione [cytosol]. glutathione (ox) transport via diffusion (extracellular to periplasm), no gene assigned.
- H+ [extracellular space] + 5-Aminolevulinate [extracellular space] -> 5-Aminolevulinate [cytosol] + H+ [cytosol]. GABA-specific permease, no gene assigned.
- TTP [extracellular space] -> TTP [cytosol]. dTTP reversible uniport, no gene assigned.
- NADP [extracellular space] -> NADP [cytosol]. NADP transporter, no gene assigned.